One subsystem of NT5048 (franciscozorrilla/melanie_screen_GEMs), a genome-scale metabolic model of an organism or community that the file does not name: 5 reactions and 6 genes.
The model file names no subsystems; reactions are grouped by the subsystem or pathway that their identifiers have in BiGG, VMH, KEGG or MetaCyc, so a group may be only a fragment of its pathway.

1. Glutamine synthetase, EC 6.3.1.2
   ATP + L-Glutamate + Ammonium → ADP + L-Glutamine + H+ + Phosphate  (cytosol)
   Genes: NZ_CP070062_1_1098 or NZ_CP070062_1_2530

2. Glutaminase, EC 6.3.5.5
   L-Glutamine + H2O → L-Glutamate + Ammonium  (cytosol)
   Genes: NZ_CP070062_1_1891

3. Glutamate dehydrogenase (NADP), EC 1.4.1.4
   L-Glutamate + H2O + NADP+ ⇌ 2-Oxoglutarate + H+ + NADPH + Ammonium  (cytosol)
   Genes: NZ_CP070062_1_830

4. Glutamate synthase  NADH2, EC 1.4.1.14
   2-Oxoglutarate + L-Glutamine + H+ + NADH → 2 L-Glutamate + NAD+  (cytosol)
   Genes: NZ_CP070062_1_669

5. Glutamate synthase (NADPH), EC 1.4.1.13
   2-Oxoglutarate + L-Glutamine + H+ + NADPH → 2 L-Glutamate + NADP+  (cytosol)
   Genes: NZ_CP070062_1_670 or (NZ_CP070062_1_669 and NZ_CP070062_1_670)

Subsystem: Glutamate metabolism